paralleltestYl (jdtibochab/sensitivityAnalysis): Starch and sucrose metabolism
Organism: Yarrowia lipolytica CLIB122
10 reactions and 21 genes.

1. 1,3-beta-glucan synthase (5)
   UDPglucose [cytosol] -> 1 3 beta D Glucan [o] + H+ [cytosol] + UDP [cytosol]
   Genes: YALI0C01411g or YALI0E21021g

2. (1-6)-beta-glucan synthase (6)
   UDPglucose [cytosol] -> H+ [cytosol] + UDP [cytosol] + 1 6 beta D Glucan [o]
   Genes: YALI0C14190g

3. alpha,alpha-trehalose-phosphate synthase (UDP-forming) (195)
   UDPglucose + D-Glucose 6-phosphate -> H+ + UDP + Alpha,alpha'-Trehalose 6-phosphate  (cytosol)
   Genes: YALI0D14476g and YALI0E14685g and YALI0E31086g

4. trehalose-phosphatase (1051)
   H2O + Alpha,alpha'-Trehalose 6-phosphate -> Phosphate + Trehalose  (cytosol)
   Genes: YALI0D14476g

5. alpha,alpha-trehalase (194)
   H2O + Trehalose -> 2 D-Glucose  (cytosol)
   Genes: YALI0D15598g

6. exo-1,3-beta-glucan glucohydrase (370)
   H2O + 1 3 beta D Glucan -> D-Glucose  (extracellular space)
   Genes: YALI0F05390g or YALI0B03564g or YALI0A07142g or YALI0C12056g or YALI0B17996g or YALI0E34155g

7. glycogen (starch) synthase (510)
   UDPglucose -> H+ + UDP + Glycogen  (cytosol)
   Genes: (YALI0C21065g and YALI0F18502g) or (YALI0F08723g and YALI0F18502g)

8. glucan 1,4-alpha-glucosidase (463)
   H2O + Glycogen -> D-Glucose  (cytosol)
   Genes: YALI0A19074g

9. glycogen phosphorylase (511)
   Phosphate + Glycogen -> D-Glucose 1-phosphate  (cytosol)
   Genes: YALI0F04169g

10. cellobiose glucohydrolase (R00026)
   H2O + Cellobiose -> 2 D-Glucose  (cytosol)
   Genes: YALI0F01672g or YALI0D18381g or YALI0B14289g

Genes: YALI0C01411g, YALI0E21021g, YALI0C14190g, YALI0D15598g, YALI0D14476g, YALI0E14685g, YALI0E31086g, YALI0F05390g, YALI0B03564g, YALI0A07142g, YALI0C12056g, YALI0B17996g, YALI0E34155g, YALI0A19074g, YALI0C21065g, YALI0F18502g, YALI0F08723g, YALI0F04169g, YALI0F01672g, YALI0D18381g, YALI0B14289g